A KEGG organism pathway
Organism: Bacillus cereus ATCC 14579 (Prokaryotes > Bacteria > Bacilli > Bacillus)
Genes are placed on KEGG's reference pathway by orthology. The organism may not use every step.

[Reaction sequence 1 (genes listed for only part of it)]
(1) L-Tyrosine => 3-(4-Hydroxyphenyl)pyruvate. L-Tyrosine + 2-Oxoglutarate <=> 3-(4-Hydroxyphenyl)pyruvate + L-Glutamate (R00734, EC 2.6.1.1, 2.6.1.9). Catalysed by aspartate aminotransferase: BC1546; histidinol-phosphate aminotransferase: BC1518, BC2940. Alternatively: L-Tyrosine + H2O + Oxygen <=> 3-(4-Hydroxyphenyl)pyruvate + Ammonia + Hydrogen peroxide (R00729, EC 1.4.3.2). Catalysed by L-amino-acid oxidase: BC1925, BC2016.
(2) 3-(4-Hydroxyphenyl)pyruvate => Homogentisate. 3-(4-Hydroxyphenyl)pyruvate + Oxygen <=> Homogentisate + CO2 (R02521, EC 1.13.11.27). Catalysed by 4-hydroxyphenylpyruvate dioxygenase: BC0252.
(3) Homogentisate => 4-Maleylacetoacetate. Homogentisate + Oxygen <=> 4-Maleylacetoacetate (R02519, EC 1.13.11.5). Catalysed by homogentisate 1,2-dioxygenase: BC0254.
(4) 4-Maleylacetoacetate => 4-Fumarylacetoacetate. Reaction R03181. No gene is listed for this step.
(5) 4-Fumarylacetoacetate => Acetoacetate + Fumarate. Reaction R01364. No gene is listed for this step.

[Further reactions]
Tyramine => 4-Hydroxyphenylacetaldehyde. Tyramine + H2O + Oxygen <=> 4-Hydroxyphenylacetaldehyde + Ammonia + Hydrogen peroxide (R02382, EC 1.4.3.4). Catalysed by monoamine oxidase: BC1925, BC2016.
Succinate semialdehyde => Succinate. Succinate semialdehyde + NAD+ + H2O <=> Succinate + NADH + H+ (R00713, EC 1.2.1.16). Catalysed by succinate-semialdehyde dehydrogenase / glutarate-semialdehyde dehydrogenase: BC0357.
Succinate semialdehyde => Succinate. Succinate semialdehyde + NADP+ + H2O <=> Succinate + NADPH + H+ (R00714, EC 1.2.1.16, 1.2.1.79). Catalysed by succinate-semialdehyde dehydrogenase / glutarate-semialdehyde dehydrogenase: BC0357.
Dopamine => 3,4-Dihydroxyphenylacetaldehyde. Dopamine + H2O + Oxygen <=> 3,4-Dihydroxyphenylacetaldehyde + Ammonia + Hydrogen peroxide (R04300, EC 1.4.3.4). Catalysed by monoamine oxidase: BC1925, BC2016.
3-Methoxytyramine => 3-Methoxy-4-hydroxyphenylacetaldehyde. 3-Methoxytyramine + H2O + Oxygen <=> 3-Methoxy-4-hydroxyphenylacetaldehyde + Hydrogen peroxide + Ammonia (R04890, EC 1.4.3.4). Catalysed by monoamine oxidase: BC1925, BC2016.
L-Noradrenaline => 3,4-Dihydroxymandelaldehyde. L-Noradrenaline + H2O + Oxygen <=> 3,4-Dihydroxymandelaldehyde + Ammonia + Hydrogen peroxide (R02532, EC 1.4.3.4). Catalysed by monoamine oxidase: BC1925, BC2016.
L-Normetanephrine => 3-Methoxy-4-hydroxyphenylglycolaldehyde. L-Normetanephrine + H2O + Oxygen <=> 3-Methoxy-4-hydroxyphenylglycolaldehyde + Ammonia + Hydrogen peroxide (R04893, EC 1.4.3.4). Catalysed by monoamine oxidase: BC1925, BC2016.
L-Adrenaline => 3,4-Dihydroxymandelaldehyde. L-Adrenaline + H2O + Oxygen <=> 3,4-Dihydroxymandelaldehyde + Methylamine + Hydrogen peroxide (R02919, EC 1.4.3.4). Catalysed by monoamine oxidase: BC1925, BC2016.
L-Metanephrine => 3-Methoxy-4-hydroxyphenylglycolaldehyde. L-Metanephrine + H2O + Oxygen <=> 3-Methoxy-4-hydroxyphenylglycolaldehyde + Hydrogen peroxide + Methylamine (R04894, EC 1.4.3.4). Catalysed by monoamine oxidase: BC1925, BC2016.
3,4-Dihydroxyphenylethyleneglycol <=> 3,4-Dihydroxymandelaldehyde. 3,4-Dihydroxyphenylethyleneglycol + NAD+ <=> 3,4-Dihydroxymandelaldehyde + NADH + H+ (R04880, EC 1.1.1.1). Catalysed by alcohol dehydrogenase: BC2529; S-(hydroxymethyl)glutathione dehydrogenase / alcohol dehydrogenase: BC3092; acetaldehyde dehydrogenase / alcohol dehydrogenase: BC4365; alcohol dehydrogenase, propanol-preferring: BC2220.

Name of this pathway: Tyrosine metabolism - Bacillus cereus ATCC 14579
KEGG pathway bce00350
Class: Metabolism > Amino acid metabolism
